A KEGG organism pathway
Organism: Bacillus cereus FRI-35 (Prokaryotes > Bacteria > Bacilli > Bacillus)
Genes are placed on KEGG's reference pathway by orthology. The organism may not use every step.

Reaction sequence 1:
(1) 5-Phospho-alpha-D-ribose 1-diphosphate <=> 1-(5-Phospho-D-ribosyl)-ATP. 1-(5-Phospho-D-ribosyl)-ATP + Diphosphate <=> ATP + 5-Phospho-alpha-D-ribose 1-diphosphate (R01071, EC 2.4.2.17). Catalysed by ATP phosphoribosyltransferase: hisG (BCK_01350); ATP phosphoribosyltransferase regulatory subunit: hisZ (BCK_01355).
(2) 1-(5-Phospho-D-ribosyl)-ATP => Phosphoribosyl-AMP. 1-(5-Phospho-D-ribosyl)-ATP + H2O <=> Phosphoribosyl-AMP + Diphosphate (R04035, EC 3.6.1.31). Catalysed by phosphoribosyl-ATP pyrophosphohydrolase: hisE (BCK_01315).
(3) Phosphoribosyl-AMP => 5-(5-Phospho-D-ribosylaminoformimino)-1-(5-phosphoribosyl)-imidazole-4-carboxamide. Phosphoribosyl-AMP + H2O <=> 5-(5-Phospho-D-ribosylaminoformimino)-1-(5-phosphoribosyl)-imidazole-4-carboxamide (R04037, EC 3.5.4.19). Catalysed by phosphoribosyl-AMP cyclohydrolase: hisI (BCK_01320).
(4) 5-(5-Phospho-D-ribosylaminoformimino)-1-(5-phosphoribosyl)-imidazole-4-carboxamide <=> N-(5'-Phospho-D-1'-ribulosylformimino)-5-amino-1-(5''-phospho-D-ribosyl)-4-imidazolecarboxamide (R04640, EC 5.3.1.16). Catalysed by phosphoribosylformimino-5-aminoimidazole carboxamide ribotide isomerase: BCK_01330.
(5) N-(5'-Phospho-D-1'-ribulosylformimino)-5-amino-1-(5''-phospho-D-ribosyl)-4-imidazolecarboxamide => D-erythro-1-(Imidazol-4-yl)glycerol 3-phosphate. N-(5'-Phospho-D-1'-ribulosylformimino)-5-amino-1-(5''-phospho-D-ribosyl)-4-imidazolecarboxamide + L-Glutamine <=> D-erythro-1-(Imidazol-4-yl)glycerol 3-phosphate + 1-(5'-Phosphoribosyl)-5-amino-4-imidazolecarboxamide + L-Glutamate (R04558, EC 4.3.2.10). Catalysed by imidazole glycerol-phosphate synthase subunit HisF: BCK_01325; imidazole glycerol-phosphate synthase subunit HisH: hisH (BCK_01335).
(6) D-erythro-1-(Imidazol-4-yl)glycerol 3-phosphate => 3-(Imidazol-4-yl)-2-oxopropyl phosphate. D-erythro-1-(Imidazol-4-yl)glycerol 3-phosphate <=> 3-(Imidazol-4-yl)-2-oxopropyl phosphate + H2O (R03457, EC 4.2.1.19). Catalysed by imidazoleglycerol-phosphate dehydratase: hisB (BCK_01340).
(7) 3-(Imidazol-4-yl)-2-oxopropyl phosphate <=> L-Histidinol phosphate. L-Histidinol phosphate + 2-Oxoglutarate <=> 3-(Imidazol-4-yl)-2-oxopropyl phosphate + L-Glutamate (R03243, EC 2.6.1.9). Catalysed by histidinol-phosphate aminotransferase: BCK_00785, BCK_20125.
(8) L-Histidinol phosphate => L-Histidinol. L-Histidinol phosphate + H2O <=> L-Histidinol + Orthophosphate (R03013, EC 3.1.3.15). Catalysed by histidinol-phosphatase (PHP family): BCK_01310.
(9) L-Histidinol => L-Histidinal. L-Histidinol + NAD+ <=> L-Histidinal + NADH + H+ (R03012, EC 1.1.1.23). Catalysed by histidinol dehydrogenase: hisD (BCK_01345).
(10) L-Histidinal => L-Histidine. L-Histidinal + H2O + NAD+ <=> L-Histidine + NADH + H+ (R01163, EC 1.1.1.23). Catalysed by histidinol dehydrogenase: hisD.

Reaction sequence 2 (genes listed for only part of it):
(1) L-Histidine => Urocanate. L-Histidine <=> Urocanate + Ammonia (R01168, EC 4.3.1.3). Catalysed by histidine ammonia-lyase: BCK_16950.
(2) Urocanate => 4-Imidazolone-5-propanoate. 4-Imidazolone-5-propanoate <=> Urocanate + H2O (R02914, EC 4.2.1.49). Catalysed by urocanate hydratase: BCK_16955.
(3) 4-Imidazolone-5-propanoate => N-Formimino-L-glutamate. 4-Imidazolone-5-propanoate + H2O <=> N-Formimino-L-glutamate (R02288, EC 3.5.2.7). Catalysed by imidazolonepropionase: BCK_16960.
(4) N-Formimino-L-glutamate => N-Formyl-L-glutamate. Reaction R02286. No gene is listed for this step.
(5) N-Formyl-L-glutamate => L-Glutamate. Reaction R00525. No gene is listed for this step.
Alternative to steps 4-5: N-Formimino-L-glutamate => L-Glutamate. N-Formimino-L-glutamate + H2O <=> L-Glutamate + Formamide (R02285, EC 3.5.3.8). Catalysed by formiminoglutamase: BCK_16965.

Further reactions:
Imidazole-4-acetaldehyde => Imidazole-4-acetate. Imidazole-4-acetaldehyde + NAD+ + H2O <=> Imidazole-4-acetate + NADH + H+ (R04065, EC 1.2.1.3). Catalysed by aldehyde dehydrogenase (NAD+): BCK_01965, BCK_17490, BCK_20715.

The pathway described above: Histidine metabolism - Bacillus cereus FRI-35
KEGG pathway bcer00340
Class: Metabolism > Amino acid metabolism

Modules complete in this genome:
Histidine biosynthesis, PRPP => histidine (M00026)
Histidine degradation, histidine => N-formiminoglutamate => glutamate (M00045)
